Pentose and glucuronate interconversions in Enterococcus faecalis str. Symbioflor 1
Subsystem of Path2Models BMID000000142504, a genome-scale metabolic model of Enterococcus faecalis str. Symbioflor 1. It holds 9 reactions and 9 genes.
The model assigns no subsystems; reactions are grouped by the KEGG pathway of their KEGG reaction, so a group may be only a fragment of its pathway. Arrows are two-way because the pipeline did not curate directions.

- D-xylulose 5-phosphate(2-) ⇌ D-ribulose 5-phosphate(2-) in the intracellular. D-Ribulose-5-phosphate 3-epimerase (EC 5.1.3.1), encoded by EFS1_2547.
- H(+) + 3-dehydro-L-gulonate 6-phosphate ⇌ L-xylulose 5-phosphate(2-) + CO(2) in the intracellular. 3-dehydro-L-gulonate-6-phosphate carboxy-lyase (EC 4.1.1.85), encoded by EFS1_0957.
- L-xylulose 5-phosphate(2-) ⇌ L-ribulose 5-phosphate(2-) in the intracellular. L-ribulose-5-phosphate 3-epimerase (EC 5.-.-.-, 5.1.3.1, 5.1.3.22), encoded by EFS1_0958.
- D-xylulose 5-phosphate(2-) ⇌ L-ribulose 5-phosphate(2-) in the intracellular. L-ribulose-5-phosphate 4-epimerase (EC 5.1.3.4), encoded by EFS1_0959.
- H(+) + diphosphate(3-) + UDP-D-glucose(2-) ⇌ H(+) + UTP (3-) + alpha-D-glucose 1-phosphate(2-) in the intracellular. UTP:alpha-D-glucose-1-phosphate uridylyltransferase (EC 2.7.7.9), encoded by EFS1_1556.
- H2O + 2-dehydro-3-deoxy-D-gluconate ⇌ D-mannonate in the intracellular. D-mannonate hydro-lyase (EC 4.2.1.8), encoded by EFS1_2563.
- 5-dehydro-4-deoxy-D-glucuronate ⇌ 3-deoxy-D-glycero-hexo-2,5-diulosonate in the intracellular. 5-Dehydro-4-deoxy-D-glucuronate ketol-isomerase (EC 5.3.1.17), encoded by EFS1_0306.
- ATP + L-Xylulose ⇌ ADP + L-Xylulose 1-phosphate in the intracellular. ATP:L-xylulose 1-phosphotransferase (EC 2.7.1.5), encoded by EFS1_0313.
- H(+) + glycolaldehyde + glycerone phosphate ⇌ L-Xylulose 1-phosphate in the intracellular. L-xylulose 1-phosphate glycolaldehyde-lyase (glycerone-phosphate-forming) (EC 4.1.2.19), encoded by EFS1_0315.